One subsystem of Path2Models BMID000000142690, a genome-scale metabolic model of Bacillus amyloliquefaciens subsp. plantarum AS43.3: 24 reactions and 13 genes.
The model assigns no subsystems; reactions are grouped by the KEGG pathway of their KEGG reaction, so a group may be only a fragment of its pathway. Arrows are two-way because the pipeline did not curate directions.

1. R03898, EC 4.2.1.35
   H2O + citraconate(2-) <=> D-erythro-3-methylmalate(2-)  (intracellular)
   Genes: B938_13080 or B938_13085

2. (2R,3S)-3-methylmalate:NAD+ oxidoreductase, EC 1.1.1.85, 1.1.1.n5
   NADH(2-) + CO(2) + 2-oxobutanoate <=> D-erythro-3-methylmalate(2-) + NAD(+)  (intracellular)
   Genes: B938_13090

3. L-leucine:NAD+ oxidoreductase (deaminating), EC 1.4.1.9
   H(+) + NADH(2-) + NH4(+) + 4-methyl-2-oxopentanoate <=> L-leucine zwitterion + H2O + NAD(+)  (intracellular)
   Genes: B938_11555 or B938_01130 or B938_18315

4. L-Leucine:2-oxoglutarate aminotransferase, EC 2.6.1.42, 2.6.1.6, 2.6.1.67
   4-methyl-2-oxopentanoate + L-glutamate <=> L-leucine zwitterion + 2-oxoglutarate  (intracellular)
   Genes: B938_01130 or B938_18315 or B938_11555

5. L-Valine:2-oxoglutarate aminotransferase, EC 2.6.1.42, 2.6.1.6
   3-methyl-2-oxobutanoate + L-glutamate <=> L-valine zwitterion + 2-oxoglutarate  (intracellular)
   Genes: B938_01130 or B938_18315 or B938_11555

6. L-Isoleucine:2-oxoglutarate aminotransferase, EC 2.6.1.42, 2.6.1.67
   2-oxoglutarate + L-isoleucine zwitterion <=> (S)-3-methyl-2-oxovalerate + L-glutamate  (intracellular)
   Genes: B938_01130 or B938_18315 or B938_11555

7. (R)-2,3-Dihydroxy-3-methylpentanoate hydro-lyase, EC 4.2.1.9
   H2O + (S)-3-methyl-2-oxovalerate <=> (2R,3R)-2,3-dihydroxy-3-methylpentanoate  (intracellular)
   Genes: B938_10340

8. (R)-2,3-Dihydroxy-3-methylpentanoate:NADP+ oxidoreductase (isomerizing), EC 1.1.1.86
   H(+) + (R)-3-hydroxy-3-methyl-2-oxopentanoate + NADPH <=> (2R,3R)-2,3-dihydroxy-3-methylpentanoate + NADP(+)  (intracellular)
   Genes: B938_13100

9. (R)-2,3-Dihydroxy-3-methylbutanoate:NADP+ oxidoreductase (isomerizing), EC 1.1.1.86
   H(+) + 3-hydroxy-3-methyl-2-oxobutanoate + NADPH <=> NADP(+) + 2,3-dihydroxy-3-methylbutanoate  (intracellular)
   Genes: B938_13100

10. 2,3-Dihydroxy-3-methylbutanoate hydro-lyase, EC 4.2.1.9
   2,3-dihydroxy-3-methylbutanoate <=> H2O + 3-methyl-2-oxobutanoate  (intracellular)
   Genes: B938_10340

11. acetyl-CoA:3-methyl-2-oxobutanoate C-acetyltransferase (thioester-hydrolysing, carboxymethyl-forming), EC 2.3.3.13, 4.1.3.12
   H2O + acetyl-CoA(4-) + 3-methyl-2-oxobutanoate <=> H(+) + CoA + (2S)-2-isopropylmalate(2-)  (intracellular)
   Genes: B938_13095

12. 2-Isopropylmalate hydro-lyase, EC 4.2.1.33
   (2S)-2-isopropylmalate(2-) <=> 2-isopropylmaleate(2-) + H2O  (intracellular)
   Genes: B938_13080 or B938_13085

13. 3-Isopropylmalate hydro-lyase, EC 4.2.1.33
   (2R,3S)-3-isopropylmalate(2-) <=> 2-isopropylmaleate(2-) + H2O  (intracellular)
   Genes: B938_13080 or B938_13085

14. L-Valine:NAD+ oxidoreductase(deaminating), EC 1.4.1.23, 1.4.1.9
   H(+) + NADH(2-) + NH4(+) + 3-methyl-2-oxobutanoate <=> L-valine zwitterion + H2O + NAD(+)  (intracellular)
   Genes: B938_11555 or B938_01130 or B938_18315

15. 3-Isopropylmalate:NAD+ oxidoreductase, EC 1.1.1.85
   H(+) + NADH(2-) + (2S)-2-isopropyl-3-oxosuccinate(2-) <=> NAD(+) + (2R,3S)-3-isopropylmalate(2-)  (intracellular)
   Genes: B938_13090

16. L-Isoleucine:NAD+ oxidoreductase(deaminating), EC 1.4.1.9
   H2O + L-isoleucine zwitterion + NAD(+) <=> H(+) + NADH(2-) + NH4(+) + (S)-3-methyl-2-oxovalerate  (intracellular)
   Genes: B938_11555 or B938_01130 or B938_18315

17. L-threonine ammonia-lyase (2-oxobutanoate-forming), EC 4.3.1.19
   NH4(+) + 2-oxobutanoate <=> L-threonine zwitterion  (intracellular)
   Genes: B938_10295

18. L-Valine:pyruvate aminotransferase, EC 2.6.1.66
   3-methyl-2-oxobutanoate + L-alanine zwitterion <=> L-valine zwitterion + pyruvate  (intracellular)
   Genes: B938_01130 or B938_11555 or B938_18315

19. pyruvate:2-oxobutanoate acetaldehydetransferase (decarboxylating), EC 2.2.1.6, 4.1.3.18
   H(+) + 2-oxobutanoate + pyruvate <=> (S)-2-hydroxy-2-ethyl-3-oxobutanoate + CO(2)  (intracellular)
   Genes: B938_13105 or B938_13110 or B938_17045

20. (S)-2-Aceto-2-hydroxybutanoate:NADP+ oxidoreductase (isomerizing), EC 1.1.1.86, 5.4.99.3
   (S)-2-hydroxy-2-ethyl-3-oxobutanoate <=> (R)-3-hydroxy-3-methyl-2-oxopentanoate  (intracellular)
   Genes: B938_13100

21. pyruvate:pyruvate acetaldehydetransferase (decarboxylating), EC 2.2.1.6, 4.1.3.18
   H(+) + 2 pyruvate <=> CO(2) + 2-acetyllactate  (intracellular)
   Genes: B938_13105 or B938_13110 or B938_17045

22. 2-Acetolactate methylmutase, EC 1.1.1.86, 5.4.99.3
   3-hydroxy-3-methyl-2-oxobutanoate <=> 2-acetyllactate  (intracellular)
   Genes: B938_13100

23. R01652, EC 1.1.1.85
   H(+) + (2S)-2-isopropyl-3-oxosuccinate(2-) <=> CO(2) + 4-methyl-2-oxopentanoate  (intracellular)
   Genes: B938_13090

24. (R)-2-Methylmalate hydro-lyase, EC 4.2.1.35
   H2O + citraconate(2-) <=> D-citramalate(2-)  (intracellular)
   Genes: B938_13080 or B938_13085

Genes: B938_10295, B938_11555, B938_01130, B938_18315, B938_13080, B938_13085, B938_13090, B938_13100, B938_13095, B938_10340, B938_13105, B938_13110, B938_17045

Subsystem: Valine, leucine and isoleucine biosynthesis